Galactose metabolism in Corynebacterium diphtheriae (strain 31A)
Subsystem of Path2Models BMID000000141364, a genome-scale metabolic model of Corynebacterium diphtheriae (strain 31A). It holds 16 reactions and 18 genes.
The model assigns no subsystems; reactions are grouped by the KEGG pathway of their KEGG reaction, so a group may be only a fragment of its pathway. Arrows are two-way because the pipeline did not curate directions.

1. alpha-D-Glucose 1-phosphate 1,6-phosphomutase (MNXR34277_i), EC 5.4.2.10, 5.4.2.2, 5.4.2.5, 5.4.2.6, 5.4.2.8
   alpha-D-glucose 6-phosphate(2-) <-> alpha-D-glucose 1-phosphate(2-)  (intracellular)
   Genes: CD31A_1882 or MetaCyc_GH9X_1923_MONOMER
   KEGG R00959

2. UTP:alpha-D-glucose-1-phosphate uridylyltransferase (MNXR37123_i), EC 2.7.7.9
   H(+) + diphosphate(3-) + UDP-D-glucose(2-) <-> H(+) + UTP (3-) + alpha-D-glucose 1-phosphate(2-)  (intracellular)
   Genes: CD31A_0872 or MetaCyc_GH9X_893_MONOMER
   KEGG R00289

3. UDP-glucose:alpha-D-galactose-1-phosphate uridylyltransferase (MNXR56013_i), EC 2.7.7.12
   alpha-D-galactose 1-phosphate(2-) + UDP-D-glucose(2-) <-> alpha-D-glucose 1-phosphate(2-) + UDP-alpha-D-galactose  (intracellular)
   Genes: CD31A_1021 or MetaCyc_GH9X_1043_MONOMER
   KEGG R00955

4. UDP-glucose 4-epimerase (MNXR55998_i), EC 5.1.3.2
   UDP-D-glucose(2-) <-> UDP-alpha-D-galactose  (intracellular)
   Genes: CD31A_1432 or MetaCyc_GH9X_1467_MONOMER
   KEGG R00291

5. UTP:alpha-D-galactose-1-phosphate uridylyltransferase (MNXR55540_i), EC 2.7.7.10
   H(+) + diphosphate(3-) + UDP-alpha-D-galactose <-> H(+) + UTP (3-) + alpha-D-galactose 1-phosphate(2-)  (intracellular)
   Genes: CD31A_1021 or MetaCyc_GH9X_1043_MONOMER
   KEGG R00502

6. ATP:D-galactose 1-phosphotransferase (MNXR32659_i), EC 2.7.1.6
   H(+) + alpha-D-galactose 1-phosphate(2-) + ADP <-> ATP + D-galactopyranose  (intracellular)
   Genes: CD31A_1022 or CD31A_1674
   KEGG R01092

7. UTP:D-Tagatose 6-phosphate 1-phosphotransferase (MNXR59464_i), EC 2.7.1.11
   2 H(+) + D-tagatose 1,6-bisphosphate + UDP <-> UTP (3-) + D-tagatofuranose 6-phosphate(2-)  (intracellular)
   Genes: CD31A_1097
   KEGG R03238

8. ATP:D-tagatose-6-phosphate 1-phosphotransferase (MNXR4173_i), EC 2.7.1.11, 2.7.1.144, 2.7.1.145, 2.7.1.56
   H(+) + D-tagatose 1,6-bisphosphate + ADP <-> ATP + D-tagatofuranose 6-phosphate(2-)  (intracellular)
   Genes: CD31A_1097
   KEGG R03236

9. CTP:D-Tagatose 6-phosphate 1-phosphotransferase (MNXR59463_i), EC 2.7.1.11
   2 H(+) + D-tagatose 1,6-bisphosphate + CDP <-> CTP(3-) + D-tagatofuranose 6-phosphate(2-)  (intracellular)
   Genes: CD31A_1097
   KEGG R03237

10. ITP:D-Tagatose 6-phosphate 1-phosphotransferase (MNXR59465_i), EC 2.7.1.11
   2 H(+) + D-tagatose 1,6-bisphosphate + IDP <-> ITP(3-) + D-tagatofuranose 6-phosphate(2-)  (intracellular)
   Genes: CD31A_1097
   KEGG R03239

11. UDP-D-galactopyranose furanomutase (MNXR55999_i), EC 5.4.99.9
   UDP-alpha-D-galactose <-> UDP-alpha-D-galactofuranose  (intracellular)
   Genes: MetaCyc_GH9X_2277_MONOMER
   KEGG R00505

12. ATP:alpha-D-glucose 6-phosphotransferase (MNXR14890_i), EC 2.7.1.1, 2.7.1.2
   H(+) + alpha-D-glucose 6-phosphate(2-) + ADP <-> ATP + alpha-D-glucose  (intracellular)
   Genes: CD31A_0516 or CD31A_1634 or CD31A_1422
   KEGG R01786

13. alpha-D-Glucose 6-phosphate phosphohydrolase (MNXR14892_i), EC 3.1.3.9
   H2O + alpha-D-glucose 6-phosphate(2-) <-> phosphate + alpha-D-glucose  (intracellular)
   Genes: CD31A_0516 or CD31A_1422 or CD31A_1634
   KEGG R01788

14. Stachyose fructohydrolase (MNXR59507_i), EC 3.2.1.26
   stachyose + H2O <-> beta-D-fructofuranose + manninotriose  (intracellular)
   Genes: CD31A_0995 or CD31A_2245
   KEGG R03635, R06101

15. sucrose glucohydrolase (MNXR55928_i), EC 3.2.1.10, 3.2.1.20, 3.2.1.26, 3.2.1.48
   sucrose + H2O <-> beta-D-fructofuranose + D-glucopyranose  (intracellular)
   Genes: CD31A_0529
   KEGG R00801, R06087

16. Raffinose fructohydrolase (MNXR55876_i), EC 3.2.1.26
   H2O + raffinose <-> melibiose + beta-D-fructofuranose  (intracellular)
   Genes: CD31A_0995 or CD31A_2245
   KEGG R02410, R06100